Methane metabolism in Aerococcus christensenii
Subsystem of 87541.3 (emmamglass/ProbioticsAndWomensHealth), a genome-scale metabolic model of Aerococcus christensenii. It holds 8 reactions and 9 genes.
The model file names no subsystems; reactions are grouped by the subsystem or pathway that their identifiers have in BiGG, VMH, KEGG or MetaCyc, so a group may be only a fragment of its pathway.
Gene identifiers with a prefix, such as csr:Cspa_c49600, appear to be sequence matches in KEGG and can belong to other species.

1. D-Arabino-Hex-3-Ulose-6-Phosphate Isomerase (rxn03644_c), EC 5.3.1.27
   D-arabino-6-Phospho-hex-3-ulose <-> D-fructose-6-phosphate  (cytosol)
   Genes: csr:Cspa_c49600

2. Fructose-1,6-Bisphosphatase, Putative / D-Fructose-1,6-Bisphosphate 1-Phosphohydrolase, Putative / Fbpase, Putative (rxn31218_c), EC 3.1.3.11
   D-fructose-1,6-bisphosphate + H2O <-> Phosphate + D-fructose-6-phosphate  (cytosol)
   Genes: acg:AWM71_03625

3. Phosphofructokinase (rxn34257_c), EC 2.7.1.11
   ATP + D-fructose-6-phosphate <-> ADP + H+ + D-fructose-1,6-bisphosphate  (cytosol)
   Genes: acg:AWM71_05420

4. Fructose-Bisphosphate Aldolase, Putative (rxn31335_c), EC 4.1.2.13
   Glycerone-phosphate + Glyceraldehyde3-phosphate <-> D-fructose-1,6-bisphosphate  (cytosol)
   Genes: acg:AWM71_02245 or acg:AWM71_02725

5. (2S)-Lactyl-2-Diphospho-5'-Guanosine:7,8-Didemethyl-8-Hydroxy-5-Deazariboflavin Lactylphosphotransferase (rxn16235_c), EC 2.7.8.28
   7,8-didemethyl-8-hydroxy-5-deazariboflavin + lactyl-(2)-diphospho-(5')-guanosine -> 10-[(2S,3S,4R)-5-{[(1S)-1-carboxylatoethyl phosphonato]oxy}-2,3,4-trihydroxypentyl]-8-hydroxy- 2,4-dioxo-2H,3H,4H,10H-pyrimido[4,5-b]quinolin-3-ide + H+ + GMP  (cytosol)
   Genes: gah:GAH_01892

6. 5,10-methylenetetrahydromethanopterin:glycine hydroxymethyltransferase (rxn15964_c), EC 2.1.2.-, 2.1.2.1
   H4MPT + L-Serine <-> 5,10-Methylenetetrahydromethanopterin + H2O + Glycine  (cytosol)
   Genes: acg:AWM71_07600

7. rxn07849 (rxn07849_c), EC 1.2.99.5
   Formylmethanofuran + H2O <-> Formate + Methanofuran  (cytosol)
   Genes: dth:DICTH_1969

8. dimethylamine:5-hydroxybenzimidazolylcobamide Co-methyltransferase (rxn16845_c), EC 2.1.1.249
   (CH3)2NH + CoM <-> Methanamine + Methyl CoM  (cytosol)
   Genes: asan:AWM72_06460